glycolysis III (from glucose) in Phytophthora infestans
Subsystem of 16bestgem Phytophthora infestans, a genome-scale metabolic model of Phytophthora infestans. It holds 11 reactions and 81 genes.

- 2-phospho-D-glycerate ⇌ phosphoenolpyruvate + H2O in the cytosol. 2-Phospho-D-glycerate hydro-lyase, encoded by (PITG_03700T0 and PITG_03698T0) or (PITG_14195T0) or (PITG_16057T0) or (PITG_06260T0) or (PITG_20261T0).
- H+ + phosphoenolpyruvate + ADP → pyruvate + ATP in the cytosol. ATP:pyruvate O2-phosphotransferase, encoded by (PITG_09393T0 and PITG_09394T0 and PITG_02757T0 and PITG_09400T0) or (PITG_16335T0) or (PITG_07405T0) or (PITG_02757T0) or (PITG_09393T0 and PITG_09394T0 and PITG_09400T0) or (PITG_19977T0 and PITG_07575T0).
- 2-phospho-D-glycerate ⇌ 3-phospho-D-glycerate in the cytosol. 2-Phospho-D-glycerate 2,3-phosphomutase, encoded by (PITG_02425T0) or (PITG_18080T0 and PITG_02939T0 and PITG_02951T0 and PITG_18079T0 and PITG_02940T0 and PITG_18076T0) or (PITG_21359T0 and PITG_04850T0) or (PITG_13749T0) or (PITG_07400T0) or (PITG_00806T0) or (PITG_17966T0) or (PITG_11028T0).
- 3-phospho-D-glycerate + ATP ⇌ 3-phospho-D-glyceroyl phosphate + ADP in the cytosol. ATP:3-phospho-D-glycerate 1-phosphotransferase, encoded by (PITG_00132T0) or (PITG_05946T0) or (PITG_19932T0) or (PITG_09402T0) or (PITG_05314T0) or (PITG_02276T0 and PITG_13341T0 and PITG_02274T0 and PITG_02275T0) or (PITG_02425T0) or (PITG_15640T0).
- D-glyceraldehyde 3-phosphate + phosphate + NAD+ ⇌ H+ + 3-phospho-D-glyceroyl phosphate + NADH in the cytosol. D-Glyceraldehyde-3-phosphate:NAD+ oxidoreductase(phosphorylating), encoded by (PITG_07887T0) or (PITG_20970T0 and PITG_01940T0 and PITG_01938T0 and PITG_01939T0) or (PITG_22103T0 and PITG_19493T0 and PITG_16047T0) or (PITG_19961T0 and PITG_19495T0) or (PITG_16048T0).
- 2-phospho-D-glycerate ⇌ 3-phospho-D-glycerate in the cytosol. 2-Phospho-D-glycerate 2,3-phosphomutase, encoded by (PITG_02425T0) or (PITG_18080T0 and PITG_02939T0 and PITG_02951T0 and PITG_18079T0 and PITG_02940T0 and PITG_18076T0) or (PITG_21359T0 and PITG_04850T0) or (PITG_13749T0) or (PITG_03516T0) or (PITG_07400T0) or (PITG_03518T0 and PITG_03516T0) or (PITG_00806T0) or (PITG_02735T0) or (PITG_03518T0) or (PITG_02734T0) or (PITG_21697T0).
- D-glucopyranose + ATP → D-glucopyranose 6-phosphate + ADP + H+ in the cytosol. ATP:D-glucose 6-phosphotransferase, encoded by (PITG_06021T0 and PITG_06016T0 and PITG_06015T0 and PITG_06022T0 and PITG_06019T0 and PITG_21313T0) or (PITG_09540T0) or (PITG_02500T0) or (PITG_11565T0) or (PITG_03365T0) or (PITG_20465T0) or (PITG_06017T0).
- α-D-glucose 6-phosphate ⇌ β-D-fructofuranose 6-phosphate in the cytosol. beta-D-Glucose 6-phosphate ketol-isomerase, encoded by (PITG_01862T0) or (PITG_16459T0) or (PITG_19174T0).
- ATP + β-D-fructofuranose 6-phosphate → H+ + ADP + β-D-fructofuranose 1,6-bisphosphate in the cytosol. 6-phosphofructokinase, encoded by PITG_03598T0.
- β-D-fructofuranose 1,6-bisphosphate ⇌ D-glyceraldehyde 3-phosphate + glycerone phosphate in the cytosol. 1,6-Diphosphofructose aldolase, encoded by (PITG_02785T0 and PITG_02786T0) or (PITG_07914T0) or (PITG_18473T0 and PITG_03643T0 and PITG_01043T0) or (PITG_15138T0) or (PITG_10463T0) or (PITG_00499T0) or (PITG_03643T0).
- D-glyceraldehyde 3-phosphate ⇌ glycerone phosphate in the cytosol. D-Glyceraldehyde-3-phosphate ketol-isomerase, encoded by (PITG_03078T0 and PITG_13116T0 and PITG_16048T0) or (PITG_00132T0).